Valine, leucine and isoleucine biosynthesis in Chlamydia trachomatis E/Bour
Subsystem of Path2Models BMID000000142388, a genome-scale metabolic model of Chlamydia trachomatis E/Bour. It holds 7 reactions and 2 genes.
The model assigns no subsystems; reactions are grouped by the KEGG pathway of their KEGG reaction, so a group may be only a fragment of its pathway. Arrows are two-way because the pipeline did not curate directions.

- 3-methyl-2-oxobutanoate + L-alanine zwitterion <=> L-valine zwitterion + pyruvate in the intracellular. L-Valine:pyruvate aminotransferase (EC 2.6.1.66), encoded by BOUR_00830.
- H(+) + NADH(2-) + NH4(+) + 3-methyl-2-oxobutanoate <=> L-valine zwitterion + H2O + NAD(+) in the intracellular. L-Valine:NAD+ oxidoreductase(deaminating) (EC 1.4.1.23, 1.4.1.9), encoded by BOUR_00830.
- H(+) + NADH(2-) + NH4(+) + 4-methyl-2-oxopentanoate <=> L-leucine zwitterion + H2O + NAD(+) in the intracellular. L-leucine:NAD+ oxidoreductase (deaminating) (EC 1.4.1.9), encoded by BOUR_00830 or MetaCyc_GJU4_822_MONOMER.
- 4-methyl-2-oxopentanoate + L-glutamate <=> L-leucine zwitterion + 2-oxoglutarate in the intracellular. L-Leucine:2-oxoglutarate aminotransferase (EC 2.6.1.42, 2.6.1.6, 2.6.1.67), encoded by BOUR_00830.
- 3-methyl-2-oxobutanoate + L-glutamate <=> L-valine zwitterion + 2-oxoglutarate in the intracellular. L-Valine:2-oxoglutarate aminotransferase (EC 2.6.1.42, 2.6.1.6), encoded by BOUR_00830.
- 2-oxoglutarate + L-isoleucine zwitterion <=> (S)-3-methyl-2-oxovalerate + L-glutamate in the intracellular. L-Isoleucine:2-oxoglutarate aminotransferase (EC 2.6.1.42, 2.6.1.67), encoded by BOUR_00830.
- H2O + L-isoleucine zwitterion + NAD(+) <=> H(+) + NADH(2-) + NH4(+) + (S)-3-methyl-2-oxovalerate in the intracellular. L-Isoleucine:NAD+ oxidoreductase(deaminating) (EC 1.4.1.9), encoded by BOUR_00830.

Genes: BOUR_00830, MetaCyc_GJU4_822_MONOMER